Organism: Escherichia coli
Category: Metabolic

## Summary
Phospholipids are membrane components in E. coli. The major phospholipids of E. coli are phosphatidylethanolamine, phosphatidylglycerol and cardiolipin. All phospholipids contain sn-glycerol-3-phosphate esterified with fatty acids at the sn-1 and sn-2 positions. The reaction starts from a glycerone phosphate (dihydroxyacetone phosphate) produced in glycolysis. The glycerone phosphate is transformed to a sn-glycerol 3-phosphate (glycerol 3 phosphate) by NADPH driven glycerol-3-phosphate dehydrogenase. Sn-glycerol 3-phosphate is transformed to a 1-acyl-sn-glycerol 3-phosphate(1-oleyl-2-lyso-phosphatidate , 1-palmitoylglycerol 3-phosphate , 1-stearoyl-sn-glycerol 3-phosphate). This can be achieve by a sn-glycerol-3-phosphate 1-0-acyltransferase that interacts either with a long-chain acyl-CoA or with an acyl-[acp]. The 1-acyl-sn-glycerol 3-phosphate is transformed into a 1,2-diacyl-sn-glycerol 3-phosphate through a 1-acylglycerol-3-phosphate O-acyltransferase. This compound is then converted into a CPD-diacylglycerol through a CTP (phosphatidate cytididyltransferase. CPD-diacylglycerol can be transformed either to a L-1-phosphatidylserine or a L-1-phosphatidylglycerol-phosphate through a phosphatidylserine synthase or a phosphatidylglycerophosphate synthase respectively. The L-1-phosphatidylserine transforms into L-1-phosphatidylethanolamine through a phosphatidylserine decarboxylase, o the other hand L-1-phosphatidylglycerol-phosphate gets transformed into a L-1-phosphatidyl-glycerol through a phosphatidylglycerophosphatase. These 2 products combines produce a cardiolipin and a ethanolamine. The L-1 phosphatidyl-glycerol can also interact with cardiolipin synthase resulting in a glycerol and a cardiolipin.

## References
PMID 26443744

Pathway: Phospholipid Biosynthesis CL(12:0/12:0/14:1(11Z)/28:1(9Z)) (PW757457)